Pathway: Carbon fixation in photosynthetic organisms - Staphylococcus aureus Bmb9393 (MRSA)
KEGG pathway saur00710
Organism: Staphylococcus aureus Bmb9393 (MRSA) (Prokaryotes > Bacteria > Bacilli > Staphylococcus)
Genes are placed on KEGG's reference pathway by orthology. The organism may not use every step.
Class: Metabolism > Energy metabolism

## Reductive pentose phosphate cycle (Calvin cycle) (module M00165, partly present)
Step 1: CO2 + D-Ribulose 1,5-bisphosphate => 3-Phospho-D-glycerate. Reaction R00024. No gene is listed for this step.
Step 2: 3-Phospho-D-glycerate => 3-Phospho-D-glyceroyl phosphate. ATP + 3-Phospho-D-glycerate <=> ADP + 3-Phospho-D-glyceroyl phosphate (R01512, EC 2.7.2.3). Catalysed by phosphoglycerate kinase: pgk (SABB_00823).
Step 3: 3-Phospho-D-glyceroyl phosphate => D-Glyceraldehyde 3-phosphate. D-Glyceraldehyde 3-phosphate + Orthophosphate + NAD+ <=> 3-Phospho-D-glyceroyl phosphate + NADH + H+ (R01061, EC 1.2.1.12, 1.2.1.59). Catalysed by glyceraldehyde 3-phosphate dehydrogenase (phosphorylating): gapA1 (SABB_00822); glyceraldehyde-3-phosphate dehydrogenase (NAD(P)+) (phosphorylating): gapA2 (SABB_01813). Alternatively: D-Glyceraldehyde 3-phosphate + Orthophosphate + NADP+ <=> 3-Phospho-D-glyceroyl phosphate + NADPH + H+ (R01063, EC 1.2.1.59). Catalysed by glyceraldehyde-3-phosphate dehydrogenase (NAD(P)+) (phosphorylating): gapA2.
Step 4: D-Glyceraldehyde 3-phosphate <=> Glycerone phosphate (R01015, EC 5.3.1.1). Catalysed by triosephosphate isomerase (TIM): tpiA (SABB_02639).
Step 5: D-Glyceraldehyde 3-phosphate + Glycerone phosphate => D-Fructose 1,6-bisphosphate. D-Fructose 1,6-bisphosphate <=> Glycerone phosphate + D-Glyceraldehyde 3-phosphate (R01068, EC 4.1.2.13). Catalysed by fructose-bisphosphate aldolase, class I: fda (SABB_03499); fructose-bisphosphate aldolase, class II: fba (SABB_02756).
Step 6: D-Fructose 1,6-bisphosphate => D-Fructose 6-phosphate. D-Fructose 1,6-bisphosphate + H2O <=> D-Fructose 6-phosphate + Orthophosphate (R00762, EC 3.1.3.11). Catalysed by fructose-1,6-bisphosphatase III: fbp (SABB_01167).
Step 7: D-Fructose 6-phosphate + D-Glyceraldehyde 3-phosphate <=> D-Erythrose 4-phosphate + D-Xylulose 5-phosphate (R01067, EC 2.2.1.1). Catalysed by transketolase: tkt (SABB_00167).
Step 8: D-Erythrose 4-phosphate + Glycerone phosphate => Sedoheptulose 1,7-bisphosphate. Sedoheptulose 1,7-bisphosphate <=> Glycerone phosphate + D-Erythrose 4-phosphate (R01829, EC 4.1.2.13). Catalysed by fructose-bisphosphate aldolase, class I: fda; fructose-bisphosphate aldolase, class II: fba.
Step 9: From the product of step 7: D-Erythrose 4-phosphate + D-Fructose 6-phosphate => Sedoheptulose 7-phosphate + D-Glyceraldehyde 3-phosphate. Sedoheptulose 7-phosphate + D-Glyceraldehyde 3-phosphate <=> D-Erythrose 4-phosphate + D-Fructose 6-phosphate (R08575, EC 2.2.1.2). Catalysed by transaldolase: SABB_01905.
Step 10: From the product of step 8: Sedoheptulose 1,7-bisphosphate => Sedoheptulose 7-phosphate. Reaction R01845. No gene is listed for this step.
Step 11: Sedoheptulose 7-phosphate + D-Glyceraldehyde 3-phosphate <=> D-Ribose 5-phosphate + D-Xylulose 5-phosphate (R01641, EC 2.2.1.1). Catalysed by transketolase: tkt.
Step 12: D-Ribose 5-phosphate <=> D-Ribulose 5-phosphate (R01056, EC 5.3.1.6). Catalysed by ribose 5-phosphate isomerase A: rpiA (SABB_01338).
Step 13: From the product of step 11: D-Xylulose 5-phosphate => D-Ribulose 5-phosphate. D-Ribulose 5-phosphate <=> D-Xylulose 5-phosphate (R01529, EC 5.1.3.1). Catalysed by ribulose-phosphate 3-epimerase: rpe (SABB_00283).
Step 14: D-Ribulose 5-phosphate => D-Ribulose 1,5-bisphosphate. Reaction R01523. No gene is listed for this step.

## Further reactions
Oxaloacetate => Phosphoenolpyruvate. ATP + Oxaloacetate <=> ADP + Phosphoenolpyruvate + CO2 (R00341, EC 4.1.1.49). Catalysed by phosphoenolpyruvate carboxykinase (ATP): pckA (SABB_01913).
